lipid remodeling, cold stress in an organism or community that the file does not name (part 1 of 3)
Subsystem of Model Exported from COBRA Toolbox (emilpaulitz/PCM), a genome-scale metabolic model of an organism or community that the file does not name. It holds 304 reactions and 2 genes.

reaction | equation | compartment | EC | gene rule | PMID
phytyl ester synthase | [FA0706] 18:1(9Z)-acp [Oleoyl-(acyl-carrier-protein)] [chloroplast] + [GL0201] DG(16:2(7Z,10Z)/16:2(7Z,10Z)) [chloroplastMembrane] -> holo-[acyl-carrier-protein] [chloroplast] + [GL0301] TG(16:2(7Z,10Z)_16:2(7Z,10Z)_18:1(9Z)) [plastoglobuli] | several | 2.3.1.- | ATAre_2_1G50680 | -
phytyl ester synthase | [FA0706] 18:1(9Z)-acp [Oleoyl-(acyl-carrier-protein)] [chloroplast] + [GL0201] DG(16:2(7Z,10Z)/16:2(7Z,10Z)) [chloroplastMembrane] -> holo-[acyl-carrier-protein] [chloroplast] + [GL0301] TG(16:2(7Z,10Z)_16:2(7Z,10Z)_18:1(9Z)) [plastoglobuli] | several | 2.3.1.- | ATAre_2_3G35700 | -
phytyl ester synthase | [FA0706] 18:1(9Z)-acp [Oleoyl-(acyl-carrier-protein)] [chloroplast] + [GL0201] DG(16:2(7Z,10Z)/16:3(7Z,10Z,13Z)) [chloroplastMembrane] -> holo-[acyl-carrier-protein] [chloroplast] + [GL0301] TG(16:2(7Z,10Z)_16:3(7Z,10Z,13Z)_18:1(9Z)) [plastoglobuli] | several | 2.3.1.- | ATAre_2_1G50680 | -
phytyl ester synthase | [FA0706] 18:1(9Z)-acp [Oleoyl-(acyl-carrier-protein)] [chloroplast] + [GL0201] DG(16:2(7Z,10Z)/16:3(7Z,10Z,13Z)) [chloroplastMembrane] -> holo-[acyl-carrier-protein] [chloroplast] + [GL0301] TG(16:2(7Z,10Z)_16:3(7Z,10Z,13Z)_18:1(9Z)) [plastoglobuli] | several | 2.3.1.- | ATAre_2_3G35700 | -
phytyl ester synthase | [FA0706] 18:1(9Z)-acp [Oleoyl-(acyl-carrier-protein)] [chloroplast] + [GL0201] DG(18:1(9Z)/16:0), prokaryotic [chloroplastMembrane] -> holo-[acyl-carrier-protein] [chloroplast] + [GL0301] TG(18:1(9Z)/16:0/18:1(9Z)) [plastoglobuli] | several | 2.3.1.- | ATAre_2_1G50680 | -
phytyl ester synthase | [FA0706] 18:1(9Z)-acp [Oleoyl-(acyl-carrier-protein)] [chloroplast] + [GL0201] DG(18:1(9Z)/16:0), prokaryotic [chloroplastMembrane] -> holo-[acyl-carrier-protein] [chloroplast] + [GL0301] TG(18:1(9Z)/16:0/18:1(9Z)) [plastoglobuli] | several | 2.3.1.- | ATAre_2_3G35700 | -
phytyl ester synthase | [FA0706] 18:1(9Z)-acp [Oleoyl-(acyl-carrier-protein)] [chloroplast] + [GL0201] DG(18:1(9Z)/16:1(7Z)), prokaryotic [chloroplastMembrane] -> holo-[acyl-carrier-protein] [chloroplast] + [GL0301] TG(18:1(9Z)/16:1(7Z)/18:1(9Z)) [plastoglobuli] | several | 2.3.1.- | ATAre_2_1G50680 | -
phytyl ester synthase | [FA0706] 18:1(9Z)-acp [Oleoyl-(acyl-carrier-protein)] [chloroplast] + [GL0201] DG(18:1(9Z)/16:1(7Z)), prokaryotic [chloroplastMembrane] -> holo-[acyl-carrier-protein] [chloroplast] + [GL0301] TG(18:1(9Z)/16:1(7Z)/18:1(9Z)) [plastoglobuli] | several | 2.3.1.- | ATAre_2_3G35700 | -
phytyl ester synthase | [FA0706] 18:1(9Z)-acp [Oleoyl-(acyl-carrier-protein)] [chloroplast] + [GL0201] DG(16:0/18:3(9Z,12Z,15Z)), eukaryotic [chloroplastMembrane] -> holo-[acyl-carrier-protein] [chloroplast] + [GL0301] TG(16:0_18:1(9Z)_18:3(9Z,12Z,15Z)) [plastoglobuli] | several | 2.3.1.- | ATAre_2_1G50680 | -
phytyl ester synthase | [FA0706] 18:1(9Z)-acp [Oleoyl-(acyl-carrier-protein)] [chloroplast] + [GL0201] DG(16:0/18:3(9Z,12Z,15Z)), eukaryotic [chloroplastMembrane] -> holo-[acyl-carrier-protein] [chloroplast] + [GL0301] TG(16:0_18:1(9Z)_18:3(9Z,12Z,15Z)) [plastoglobuli] | several | 2.3.1.- | ATAre_2_3G35700 | -
phytyl ester synthase | [FA0706] 18:1(9Z)-acp [Oleoyl-(acyl-carrier-protein)] [chloroplast] + [GL0201] DG(18:1(9Z)/16:2(7Z,10Z)), prokaryotic [chloroplastMembrane] -> holo-[acyl-carrier-protein] [chloroplast] + [GL0301] TG(18:1(9Z)/16:2(7Z,10Z)/18:1(9Z)) [plastoglobuli] | several | 2.3.1.- | ATAre_2_1G50680 | -
phytyl ester synthase | [FA0706] 18:1(9Z)-acp [Oleoyl-(acyl-carrier-protein)] [chloroplast] + [GL0201] DG(18:1(9Z)/16:2(7Z,10Z)), prokaryotic [chloroplastMembrane] -> holo-[acyl-carrier-protein] [chloroplast] + [GL0301] TG(18:1(9Z)/16:2(7Z,10Z)/18:1(9Z)) [plastoglobuli] | several | 2.3.1.- | ATAre_2_3G35700 | -
phytyl ester synthase | [FA0706] 18:1(9Z)-acp [Oleoyl-(acyl-carrier-protein)] [chloroplast] + [GL0201] DG(18:2(9Z,12Z)/16:1(7Z)), prokaryotic [chloroplastMembrane] -> holo-[acyl-carrier-protein] [chloroplast] + [GL0301] TG(16:1(7Z)_18:1(9Z)_18:2(9Z,12Z)) [plastoglobuli] | several | 2.3.1.- | ATAre_2_1G50680 | -
phytyl ester synthase | [FA0706] 18:1(9Z)-acp [Oleoyl-(acyl-carrier-protein)] [chloroplast] + [GL0201] DG(18:2(9Z,12Z)/16:1(7Z)), prokaryotic [chloroplastMembrane] -> holo-[acyl-carrier-protein] [chloroplast] + [GL0301] TG(16:1(7Z)_18:1(9Z)_18:2(9Z,12Z)) [plastoglobuli] | several | 2.3.1.- | ATAre_2_3G35700 | -
phytyl ester synthase | [FA0706] 18:1(9Z)-acp [Oleoyl-(acyl-carrier-protein)] [chloroplast] + [GL0201] DG(18:2(9Z,12Z)/16:2(7Z,10Z)), prokaryotic [chloroplastMembrane] -> holo-[acyl-carrier-protein] [chloroplast] + [GL0301] TG(16:2(7Z,10Z)_18:1(9Z)_18:2(9Z,12Z)) [plastoglobuli] | several | 2.3.1.- | ATAre_2_1G50680 | -
phytyl ester synthase | [FA0706] 18:1(9Z)-acp [Oleoyl-(acyl-carrier-protein)] [chloroplast] + [GL0201] DG(18:2(9Z,12Z)/16:2(7Z,10Z)), prokaryotic [chloroplastMembrane] -> holo-[acyl-carrier-protein] [chloroplast] + [GL0301] TG(16:2(7Z,10Z)_18:1(9Z)_18:2(9Z,12Z)) [plastoglobuli] | several | 2.3.1.- | ATAre_2_3G35700 | -
phytyl ester synthase | [FA0706] 18:1(9Z)-acp [Oleoyl-(acyl-carrier-protein)] [chloroplast] + [GL0201] DG(18:2(9Z,12Z)/16:3(7Z,10Z,13Z)), prokaryotic [chloroplastMembrane] -> holo-[acyl-carrier-protein] [chloroplast] + [GL0301] TG(16:3(7Z,10Z,13Z)_18:1(9Z)_18:2(9Z,12Z)) [plastoglobuli] | several | 2.3.1.- | ATAre_2_1G50680 | -
phytyl ester synthase | [FA0706] 18:1(9Z)-acp [Oleoyl-(acyl-carrier-protein)] [chloroplast] + [GL0201] DG(18:2(9Z,12Z)/16:3(7Z,10Z,13Z)), prokaryotic [chloroplastMembrane] -> holo-[acyl-carrier-protein] [chloroplast] + [GL0301] TG(16:3(7Z,10Z,13Z)_18:1(9Z)_18:2(9Z,12Z)) [plastoglobuli] | several | 2.3.1.- | ATAre_2_3G35700 | -
phytyl ester synthase | [FA0706] 18:1(9Z)-acp [Oleoyl-(acyl-carrier-protein)] [chloroplast] + [GL0201] DG(18:3(9Z,12Z,15Z)/16:2(7Z,10Z)), prokaryotic [chloroplastMembrane] -> holo-[acyl-carrier-protein] [chloroplast] + [GL0301] TG(16:2(7Z,10Z)_18:1(9Z)_18:3(9Z,12Z,15Z)) [plastoglobuli] | several | 2.3.1.- | ATAre_2_1G50680 | -
phytyl ester synthase | [FA0706] 18:1(9Z)-acp [Oleoyl-(acyl-carrier-protein)] [chloroplast] + [GL0201] DG(18:3(9Z,12Z,15Z)/16:2(7Z,10Z)), prokaryotic [chloroplastMembrane] -> holo-[acyl-carrier-protein] [chloroplast] + [GL0301] TG(16:2(7Z,10Z)_18:1(9Z)_18:3(9Z,12Z,15Z)) [plastoglobuli] | several | 2.3.1.- | ATAre_2_3G35700 | -
phytyl ester synthase | [FA0706] 16:0-acp [Hexadecanoyl-[acyl-carrier-protein]] [chloroplast] + [GL0201] DG(18:1(9Z)/16:2(7Z,10Z)), prokaryotic [chloroplastMembrane] -> holo-[acyl-carrier-protein] [chloroplast] + [GL0301] TG(16:0_16:2(7Z,10Z)_18:1(9Z)) [plastoglobuli] | several | 2.3.1.- | ATAre_2_1G50680 | -
phytyl ester synthase | [FA0706] 16:0-acp [Hexadecanoyl-[acyl-carrier-protein]] [chloroplast] + [GL0201] DG(18:1(9Z)/16:2(7Z,10Z)), prokaryotic [chloroplastMembrane] -> holo-[acyl-carrier-protein] [chloroplast] + [GL0301] TG(16:0_16:2(7Z,10Z)_18:1(9Z)) [plastoglobuli] | several | 2.3.1.- | ATAre_2_3G35700 | -
phytyl ester synthase | [FA0706] 18:1(9Z)-acp [Oleoyl-(acyl-carrier-protein)] [chloroplast] + [GL0201] DG(18:3(9Z,12Z,15Z)/16:3(7Z,10Z,13Z)), prokaryotic [chloroplastMembrane] -> holo-[acyl-carrier-protein] [chloroplast] + [GL0301] TG(18:3(9Z,12Z,15Z)/16:3(7Z,10Z,13Z)/18:1(9Z)) [plastoglobuli] | several | 2.3.1.- | ATAre_2_1G50680 | -
phytyl ester synthase | [FA0706] 18:1(9Z)-acp [Oleoyl-(acyl-carrier-protein)] [chloroplast] + [GL0201] DG(18:3(9Z,12Z,15Z)/16:3(7Z,10Z,13Z)), prokaryotic [chloroplastMembrane] -> holo-[acyl-carrier-protein] [chloroplast] + [GL0301] TG(18:3(9Z,12Z,15Z)/16:3(7Z,10Z,13Z)/18:1(9Z)) [plastoglobuli] | several | 2.3.1.- | ATAre_2_3G35700 | -
phytyl ester synthase | [FA0706] 18:1(9Z)-acp [Oleoyl-(acyl-carrier-protein)] [chloroplast] + [GL0201] DG(18:1(9Z)_18:2(9Z,12Z)) [chloroplastMembrane] -> holo-[acyl-carrier-protein] [chloroplast] + [GL0301] TG(18:1(9Z)/18:2(9Z,12Z)/18:1(9Z)) [plastoglobuli] | several | 2.3.1.- | ATAre_2_1G50680 | -
phytyl ester synthase | [FA0706] 18:1(9Z)-acp [Oleoyl-(acyl-carrier-protein)] [chloroplast] + [GL0201] DG(18:1(9Z)_18:2(9Z,12Z)) [chloroplastMembrane] -> holo-[acyl-carrier-protein] [chloroplast] + [GL0301] TG(18:1(9Z)/18:2(9Z,12Z)/18:1(9Z)) [plastoglobuli] | several | 2.3.1.- | ATAre_2_3G35700 | -
phytyl ester synthase | [FA0706] 18:1(9Z)-acp [Oleoyl-(acyl-carrier-protein)] [chloroplast] + [GL0201] DG(18:2(9Z,12Z)/18:2(9Z,12Z)) [chloroplastMembrane] -> holo-[acyl-carrier-protein] [chloroplast] + [GL0301] TG(18:1(9Z)_18:2(9Z,12Z)_18:2(9Z,12Z)) [plastoglobuli] | several | 2.3.1.- | ATAre_2_1G50680 | -
phytyl ester synthase | [FA0706] 18:1(9Z)-acp [Oleoyl-(acyl-carrier-protein)] [chloroplast] + [GL0201] DG(18:2(9Z,12Z)/18:2(9Z,12Z)) [chloroplastMembrane] -> holo-[acyl-carrier-protein] [chloroplast] + [GL0301] TG(18:1(9Z)_18:2(9Z,12Z)_18:2(9Z,12Z)) [plastoglobuli] | several | 2.3.1.- | ATAre_2_3G35700 | -
phytyl ester synthase | [FA0706] 18:1(9Z)-acp [Oleoyl-(acyl-carrier-protein)] [chloroplast] + [GL0201] DG(18:2(9Z,12Z)_18:3(9Z,12Z,15Z)) [chloroplastMembrane] -> holo-[acyl-carrier-protein] [chloroplast] + [GL0301] TG(18:1(9Z)_18:2(9Z,12Z)_18:3(9Z,12Z,15Z)) [plastoglobuli] | several | 2.3.1.- | ATAre_2_1G50680 | -
phytyl ester synthase | [FA0706] 18:1(9Z)-acp [Oleoyl-(acyl-carrier-protein)] [chloroplast] + [GL0201] DG(18:2(9Z,12Z)_18:3(9Z,12Z,15Z)) [chloroplastMembrane] -> holo-[acyl-carrier-protein] [chloroplast] + [GL0301] TG(18:1(9Z)_18:2(9Z,12Z)_18:3(9Z,12Z,15Z)) [plastoglobuli] | several | 2.3.1.- | ATAre_2_3G35700 | -
phytyl ester synthase | [FA0706] 18:1(9Z)-acp [Oleoyl-(acyl-carrier-protein)] [chloroplast] + [GL0201] DG(18:3(9Z,12Z,15Z)/18:3(9Z,12Z,15Z)) [chloroplastMembrane] -> holo-[acyl-carrier-protein] [chloroplast] + [GL0301] TG(18:3(9Z,12Z,15Z)/18:3(9Z,12Z,15Z)/18:1(9Z)) [plastoglobuli] | several | 2.3.1.- | ATAre_2_1G50680 | -
phytyl ester synthase | [FA0706] 18:1(9Z)-acp [Oleoyl-(acyl-carrier-protein)] [chloroplast] + [GL0201] DG(18:3(9Z,12Z,15Z)/18:3(9Z,12Z,15Z)) [chloroplastMembrane] -> holo-[acyl-carrier-protein] [chloroplast] + [GL0301] TG(18:3(9Z,12Z,15Z)/18:3(9Z,12Z,15Z)/18:1(9Z)) [plastoglobuli] | several | 2.3.1.- | ATAre_2_3G35700 | -
phytyl ester synthase | [FA0705] CoA 18:2(9Z,12Z) [Linoleoyl-CoA] [chloroplastMembrane] + [GL0201] DG(16:0/16:0) [chloroplastMembrane] -> CoA [chloroplast] + [GL0301] TG(16:0/16:0/18:2(9Z,12Z)) [plastoglobuli] | several | 2.3.1.- | ATAre_2_1G50680 | -
phytyl ester synthase | [FA0705] CoA 18:2(9Z,12Z) [Linoleoyl-CoA] [chloroplastMembrane] + [GL0201] DG(16:0/16:0) [chloroplastMembrane] -> CoA [chloroplast] + [GL0301] TG(16:0/16:0/18:2(9Z,12Z)) [plastoglobuli] | several | 2.3.1.- | ATAre_2_3G35700 | -
phytyl ester synthase | [FA0705] CoA 18:2(9Z,12Z) [Linoleoyl-CoA] [chloroplastMembrane] + [GL0201] DG(16:1(7Z)_16:0) [chloroplastMembrane] -> CoA [chloroplast] + [GL0301] TG(16:0_16:1(7Z)_18:2(9Z,12Z)) [plastoglobuli] | several | 2.3.1.- | ATAre_2_1G50680 | -
phytyl ester synthase | [FA0705] CoA 18:2(9Z,12Z) [Linoleoyl-CoA] [chloroplastMembrane] + [GL0201] DG(16:1(7Z)_16:0) [chloroplastMembrane] -> CoA [chloroplast] + [GL0301] TG(16:0_16:1(7Z)_18:2(9Z,12Z)) [plastoglobuli] | several | 2.3.1.- | ATAre_2_3G35700 | -
phytyl ester synthase | [FA0705] CoA 18:2(9Z,12Z) [Linoleoyl-CoA] [chloroplastMembrane] + [GL0201] DG(16:1(7Z)/16:1(7Z)) [chloroplastMembrane] -> CoA [chloroplast] + [GL0301] TG(16:1(7Z)_16:1(7Z)_18:2(9Z,12Z)) [plastoglobuli] | several | 2.3.1.- | ATAre_2_1G50680 | -
phytyl ester synthase | [FA0705] CoA 18:2(9Z,12Z) [Linoleoyl-CoA] [chloroplastMembrane] + [GL0201] DG(16:1(7Z)/16:1(7Z)) [chloroplastMembrane] -> CoA [chloroplast] + [GL0301] TG(16:1(7Z)_16:1(7Z)_18:2(9Z,12Z)) [plastoglobuli] | several | 2.3.1.- | ATAre_2_3G35700 | -
phytyl ester synthase | [FA0705] CoA 18:2(9Z,12Z) [Linoleoyl-CoA] [chloroplastMembrane] + [GL0201] DG(16:1(7Z)_16:2(7Z,10Z)) [chloroplastMembrane] -> CoA [chloroplast] + [GL0301] TG(16:1(7Z)_16:2(7Z,10Z)_18:2(9Z,12Z)) [plastoglobuli] | several | 2.3.1.- | ATAre_2_1G50680 | -
phytyl ester synthase | [FA0705] CoA 18:2(9Z,12Z) [Linoleoyl-CoA] [chloroplastMembrane] + [GL0201] DG(16:1(7Z)_16:2(7Z,10Z)) [chloroplastMembrane] -> CoA [chloroplast] + [GL0301] TG(16:1(7Z)_16:2(7Z,10Z)_18:2(9Z,12Z)) [plastoglobuli] | several | 2.3.1.- | ATAre_2_3G35700 | -
phytyl ester synthase | [FA0705] CoA 18:2(9Z,12Z) [Linoleoyl-CoA] [chloroplastMembrane] + [GL0201] DG(16:2(7Z,10Z)/16:2(7Z,10Z)) [chloroplastMembrane] -> CoA [chloroplast] + [GL0301] TG(16:2(7Z,10Z)_16:2(7Z,10Z)_18:2(9Z,12Z)) [plastoglobuli] | several | 2.3.1.- | ATAre_2_1G50680 | -
phytyl ester synthase | [FA0705] CoA 18:2(9Z,12Z) [Linoleoyl-CoA] [chloroplastMembrane] + [GL0201] DG(16:2(7Z,10Z)/16:2(7Z,10Z)) [chloroplastMembrane] -> CoA [chloroplast] + [GL0301] TG(16:2(7Z,10Z)_16:2(7Z,10Z)_18:2(9Z,12Z)) [plastoglobuli] | several | 2.3.1.- | ATAre_2_3G35700 | -
phytyl ester synthase | [FA0706] 16:0-acp [Hexadecanoyl-[acyl-carrier-protein]] [chloroplast] + [GL0201] DG(18:2(9Z,12Z)/16:1(7Z)), prokaryotic [chloroplastMembrane] -> holo-[acyl-carrier-protein] [chloroplast] + [GL0301] TG(16:0_16:1(7Z)_18:2(9Z,12Z)) [plastoglobuli] | several | 2.3.1.- | ATAre_2_1G50680 | -
phytyl ester synthase | [FA0706] 16:0-acp [Hexadecanoyl-[acyl-carrier-protein]] [chloroplast] + [GL0201] DG(18:2(9Z,12Z)/16:1(7Z)), prokaryotic [chloroplastMembrane] -> holo-[acyl-carrier-protein] [chloroplast] + [GL0301] TG(16:0_16:1(7Z)_18:2(9Z,12Z)) [plastoglobuli] | several | 2.3.1.- | ATAre_2_3G35700 | -
phytyl ester synthase | [FA0705] CoA 18:2(9Z,12Z) [Linoleoyl-CoA] [chloroplastMembrane] + [GL0201] DG(16:2(7Z,10Z)/16:3(7Z,10Z,13Z)) [chloroplastMembrane] -> CoA [chloroplast] + [GL0301] TG(16:2(7Z,10Z)_16:3(7Z,10Z,13Z)_18:2(9Z,12Z)) [plastoglobuli] | several | 2.3.1.- | ATAre_2_1G50680 | -
phytyl ester synthase | [FA0705] CoA 18:2(9Z,12Z) [Linoleoyl-CoA] [chloroplastMembrane] + [GL0201] DG(16:2(7Z,10Z)/16:3(7Z,10Z,13Z)) [chloroplastMembrane] -> CoA [chloroplast] + [GL0301] TG(16:2(7Z,10Z)_16:3(7Z,10Z,13Z)_18:2(9Z,12Z)) [plastoglobuli] | several | 2.3.1.- | ATAre_2_3G35700 | -
phytyl ester synthase | [FA0705] CoA 18:2(9Z,12Z) [Linoleoyl-CoA] [chloroplastMembrane] + [GL0201] DG(18:1(9Z)/16:0), prokaryotic [chloroplastMembrane] -> CoA [chloroplast] + [GL0301] TG(16:0_18:1(9Z)_18:2(9Z,12Z)) [plastoglobuli] | several | 2.3.1.- | ATAre_2_1G50680 | -
phytyl ester synthase | [FA0705] CoA 18:2(9Z,12Z) [Linoleoyl-CoA] [chloroplastMembrane] + [GL0201] DG(18:1(9Z)/16:0), prokaryotic [chloroplastMembrane] -> CoA [chloroplast] + [GL0301] TG(16:0_18:1(9Z)_18:2(9Z,12Z)) [plastoglobuli] | several | 2.3.1.- | ATAre_2_3G35700 | -
phytyl ester synthase | [FA0705] CoA 18:2(9Z,12Z) [Linoleoyl-CoA] [chloroplastMembrane] + [GL0201] DG(18:1(9Z)/16:1(7Z)), prokaryotic [chloroplastMembrane] -> CoA [chloroplast] + [GL0301] TG(16:1(7Z)_18:1(9Z)_18:2(9Z,12Z)) [plastoglobuli] | several | 2.3.1.- | ATAre_2_1G50680 | -
phytyl ester synthase | [FA0705] CoA 18:2(9Z,12Z) [Linoleoyl-CoA] [chloroplastMembrane] + [GL0201] DG(18:1(9Z)/16:1(7Z)), prokaryotic [chloroplastMembrane] -> CoA [chloroplast] + [GL0301] TG(16:1(7Z)_18:1(9Z)_18:2(9Z,12Z)) [plastoglobuli] | several | 2.3.1.- | ATAre_2_3G35700 | -
phytyl ester synthase | [FA0705] CoA 18:2(9Z,12Z) [Linoleoyl-CoA] [chloroplastMembrane] + [GL0201] DG(16:0/18:3(9Z,12Z,15Z)), eukaryotic [chloroplastMembrane] -> CoA [chloroplast] + [GL0301] TG(16:0_18:2(9Z,12Z)_18:3(9Z,12Z,15Z)) [plastoglobuli] | several | 2.3.1.- | ATAre_2_1G50680 | -
phytyl ester synthase | [FA0705] CoA 18:2(9Z,12Z) [Linoleoyl-CoA] [chloroplastMembrane] + [GL0201] DG(16:0/18:3(9Z,12Z,15Z)), eukaryotic [chloroplastMembrane] -> CoA [chloroplast] + [GL0301] TG(16:0_18:2(9Z,12Z)_18:3(9Z,12Z,15Z)) [plastoglobuli] | several | 2.3.1.- | ATAre_2_3G35700 | -
phytyl ester synthase | [FA0705] CoA 18:2(9Z,12Z) [Linoleoyl-CoA] [chloroplastMembrane] + [GL0201] DG(18:1(9Z)/16:2(7Z,10Z)), prokaryotic [chloroplastMembrane] -> CoA [chloroplast] + [GL0301] TG(16:2(7Z,10Z)_18:1(9Z)_18:2(9Z,12Z)) [plastoglobuli] | several | 2.3.1.- | ATAre_2_1G50680 | -
phytyl ester synthase | [FA0705] CoA 18:2(9Z,12Z) [Linoleoyl-CoA] [chloroplastMembrane] + [GL0201] DG(18:1(9Z)/16:2(7Z,10Z)), prokaryotic [chloroplastMembrane] -> CoA [chloroplast] + [GL0301] TG(16:2(7Z,10Z)_18:1(9Z)_18:2(9Z,12Z)) [plastoglobuli] | several | 2.3.1.- | ATAre_2_3G35700 | -
phytyl ester synthase | [FA0705] CoA 18:2(9Z,12Z) [Linoleoyl-CoA] [chloroplastMembrane] + [GL0201] DG(18:2(9Z,12Z)/16:1(7Z)), prokaryotic [chloroplastMembrane] -> CoA [chloroplast] + [GL0301] TG(16:1(7Z)_18:2(9Z,12Z)_18:2(9Z,12Z)) [plastoglobuli] | several | 2.3.1.- | ATAre_2_1G50680 | -
phytyl ester synthase | [FA0705] CoA 18:2(9Z,12Z) [Linoleoyl-CoA] [chloroplastMembrane] + [GL0201] DG(18:2(9Z,12Z)/16:1(7Z)), prokaryotic [chloroplastMembrane] -> CoA [chloroplast] + [GL0301] TG(16:1(7Z)_18:2(9Z,12Z)_18:2(9Z,12Z)) [plastoglobuli] | several | 2.3.1.- | ATAre_2_3G35700 | -
phytyl ester synthase | [FA0705] CoA 18:2(9Z,12Z) [Linoleoyl-CoA] [chloroplastMembrane] + [GL0201] DG(18:2(9Z,12Z)/16:2(7Z,10Z)), prokaryotic [chloroplastMembrane] -> CoA [chloroplast] + [GL0301] TG(16:2(7Z,10Z)_18:2(9Z,12Z)_18:2(9Z,12Z)) [plastoglobuli] | several | 2.3.1.- | ATAre_2_1G50680 | -
phytyl ester synthase | [FA0705] CoA 18:2(9Z,12Z) [Linoleoyl-CoA] [chloroplastMembrane] + [GL0201] DG(18:2(9Z,12Z)/16:2(7Z,10Z)), prokaryotic [chloroplastMembrane] -> CoA [chloroplast] + [GL0301] TG(16:2(7Z,10Z)_18:2(9Z,12Z)_18:2(9Z,12Z)) [plastoglobuli] | several | 2.3.1.- | ATAre_2_3G35700 | -
phytyl ester synthase | [FA0705] CoA 18:2(9Z,12Z) [Linoleoyl-CoA] [chloroplastMembrane] + [GL0201] DG(18:2(9Z,12Z)/16:3(7Z,10Z,13Z)), prokaryotic [chloroplastMembrane] -> CoA [chloroplast] + [GL0301] TG(16:3(7Z,10Z,13Z)_18:2(9Z,12Z)_18:2(9Z,12Z)) [plastoglobuli] | several | 2.3.1.- | ATAre_2_1G50680 | -
phytyl ester synthase | [FA0705] CoA 18:2(9Z,12Z) [Linoleoyl-CoA] [chloroplastMembrane] + [GL0201] DG(18:2(9Z,12Z)/16:3(7Z,10Z,13Z)), prokaryotic [chloroplastMembrane] -> CoA [chloroplast] + [GL0301] TG(16:3(7Z,10Z,13Z)_18:2(9Z,12Z)_18:2(9Z,12Z)) [plastoglobuli] | several | 2.3.1.- | ATAre_2_3G35700 | -
phytyl ester synthase | [FA0705] CoA 18:2(9Z,12Z) [Linoleoyl-CoA] [chloroplastMembrane] + [GL0201] DG(18:3(9Z,12Z,15Z)/16:2(7Z,10Z)), prokaryotic [chloroplastMembrane] -> CoA [chloroplast] + [GL0301] TG(16:2(7Z,10Z)_18:2(9Z,12Z)_18:3(9Z,12Z,15Z)) [plastoglobuli] | several | 2.3.1.- | ATAre_2_1G50680 | -
phytyl ester synthase | [FA0705] CoA 18:2(9Z,12Z) [Linoleoyl-CoA] [chloroplastMembrane] + [GL0201] DG(18:3(9Z,12Z,15Z)/16:2(7Z,10Z)), prokaryotic [chloroplastMembrane] -> CoA [chloroplast] + [GL0301] TG(16:2(7Z,10Z)_18:2(9Z,12Z)_18:3(9Z,12Z,15Z)) [plastoglobuli] | several | 2.3.1.- | ATAre_2_3G35700 | -
phytyl ester synthase | [FA0705] CoA 18:2(9Z,12Z) [Linoleoyl-CoA] [chloroplastMembrane] + [GL0201] DG(18:3(9Z,12Z,15Z)/16:3(7Z,10Z,13Z)), prokaryotic [chloroplastMembrane] -> CoA [chloroplast] + [GL0301] TG(16:3(7Z,10Z,13Z)_18:2(9Z,12Z)_18:3(9Z,12Z,15Z)) [plastoglobuli] | several | 2.3.1.- | ATAre_2_1G50680 | -
phytyl ester synthase | [FA0705] CoA 18:2(9Z,12Z) [Linoleoyl-CoA] [chloroplastMembrane] + [GL0201] DG(18:3(9Z,12Z,15Z)/16:3(7Z,10Z,13Z)), prokaryotic [chloroplastMembrane] -> CoA [chloroplast] + [GL0301] TG(16:3(7Z,10Z,13Z)_18:2(9Z,12Z)_18:3(9Z,12Z,15Z)) [plastoglobuli] | several | 2.3.1.- | ATAre_2_3G35700 | -
phytyl ester synthase | [FA0706] 16:0-acp [Hexadecanoyl-[acyl-carrier-protein]] [chloroplast] + [GL0201] DG(18:2(9Z,12Z)/16:2(7Z,10Z)), prokaryotic [chloroplastMembrane] -> holo-[acyl-carrier-protein] [chloroplast] + [GL0301] TG(18:2(9Z,12Z)/16:2(7Z,10Z)/16:0) [plastoglobuli] | several | 2.3.1.- | ATAre_2_1G50680 | -
phytyl ester synthase | [FA0706] 16:0-acp [Hexadecanoyl-[acyl-carrier-protein]] [chloroplast] + [GL0201] DG(18:2(9Z,12Z)/16:2(7Z,10Z)), prokaryotic [chloroplastMembrane] -> holo-[acyl-carrier-protein] [chloroplast] + [GL0301] TG(18:2(9Z,12Z)/16:2(7Z,10Z)/16:0) [plastoglobuli] | several | 2.3.1.- | ATAre_2_3G35700 | -
phytyl ester synthase | [FA0705] CoA 18:2(9Z,12Z) [Linoleoyl-CoA] [chloroplastMembrane] + [GL0201] DG(18:1(9Z)_18:2(9Z,12Z)) [chloroplastMembrane] -> CoA [chloroplast] + [GL0301] TG(18:1(9Z)_18:2(9Z,12Z)_18:2(9Z,12Z)) [plastoglobuli] | several | 2.3.1.- | ATAre_2_1G50680 | -
phytyl ester synthase | [FA0705] CoA 18:2(9Z,12Z) [Linoleoyl-CoA] [chloroplastMembrane] + [GL0201] DG(18:1(9Z)_18:2(9Z,12Z)) [chloroplastMembrane] -> CoA [chloroplast] + [GL0301] TG(18:1(9Z)_18:2(9Z,12Z)_18:2(9Z,12Z)) [plastoglobuli] | several | 2.3.1.- | ATAre_2_3G35700 | -
phytyl ester synthase | [FA0705] CoA 18:2(9Z,12Z) [Linoleoyl-CoA] [chloroplastMembrane] + [GL0201] DG(18:2(9Z,12Z)/18:2(9Z,12Z)) [chloroplastMembrane] -> CoA [chloroplast] + [GL0301] TG(18:2(9Z,12Z)/18:2(9Z,12Z)/18:2(9Z,12Z)) [plastoglobuli] | several | 2.3.1.- | ATAre_2_1G50680 | -
phytyl ester synthase | [FA0705] CoA 18:2(9Z,12Z) [Linoleoyl-CoA] [chloroplastMembrane] + [GL0201] DG(18:2(9Z,12Z)/18:2(9Z,12Z)) [chloroplastMembrane] -> CoA [chloroplast] + [GL0301] TG(18:2(9Z,12Z)/18:2(9Z,12Z)/18:2(9Z,12Z)) [plastoglobuli] | several | 2.3.1.- | ATAre_2_3G35700 | -
phytyl ester synthase | [FA0705] CoA 18:2(9Z,12Z) [Linoleoyl-CoA] [chloroplastMembrane] + [GL0201] DG(18:2(9Z,12Z)_18:3(9Z,12Z,15Z)) [chloroplastMembrane] -> CoA [chloroplast] + [GL0301] TG(18:2(9Z,12Z)_18:2(9Z,12Z)_18:3(9Z,12Z,15Z)) [plastoglobuli] | several | 2.3.1.- | ATAre_2_1G50680 | -
phytyl ester synthase | [FA0705] CoA 18:2(9Z,12Z) [Linoleoyl-CoA] [chloroplastMembrane] + [GL0201] DG(18:2(9Z,12Z)_18:3(9Z,12Z,15Z)) [chloroplastMembrane] -> CoA [chloroplast] + [GL0301] TG(18:2(9Z,12Z)_18:2(9Z,12Z)_18:3(9Z,12Z,15Z)) [plastoglobuli] | several | 2.3.1.- | ATAre_2_3G35700 | -
phytyl ester synthase | [FA0705] CoA 18:2(9Z,12Z) [Linoleoyl-CoA] [chloroplastMembrane] + [GL0201] DG(18:3(9Z,12Z,15Z)/18:3(9Z,12Z,15Z)) [chloroplastMembrane] -> CoA [chloroplast] + [GL0301] TG(18:2(9Z,12Z)_18:3(9Z,12Z,15Z)_18:3(9Z,12Z,15Z)) [plastoglobuli] | several | 2.3.1.- | ATAre_2_1G50680 | -
phytyl ester synthase | [FA0705] CoA 18:2(9Z,12Z) [Linoleoyl-CoA] [chloroplastMembrane] + [GL0201] DG(18:3(9Z,12Z,15Z)/18:3(9Z,12Z,15Z)) [chloroplastMembrane] -> CoA [chloroplast] + [GL0301] TG(18:2(9Z,12Z)_18:3(9Z,12Z,15Z)_18:3(9Z,12Z,15Z)) [plastoglobuli] | several | 2.3.1.- | ATAre_2_3G35700 | -
phytyl ester synthase | [FA0705] CoA 18:3(9Z,12Z,15Z) [Linolenoyl-CoA] [chloroplastMembrane] + [GL0201] DG(16:0/16:0) [chloroplastMembrane] -> CoA [chloroplast] + [GL0301] TG(16:0_16:0_18:3(9Z,12Z,15Z)) [plastoglobuli] | several | 2.3.1.- | ATAre_2_1G50680 | -
phytyl ester synthase | [FA0705] CoA 18:3(9Z,12Z,15Z) [Linolenoyl-CoA] [chloroplastMembrane] + [GL0201] DG(16:0/16:0) [chloroplastMembrane] -> CoA [chloroplast] + [GL0301] TG(16:0_16:0_18:3(9Z,12Z,15Z)) [plastoglobuli] | several | 2.3.1.- | ATAre_2_3G35700 | -
phytyl ester synthase | [FA0705] CoA 18:3(9Z,12Z,15Z) [Linolenoyl-CoA] [chloroplastMembrane] + [GL0201] DG(16:1(7Z)_16:0) [chloroplastMembrane] -> CoA [chloroplast] + [GL0301] TG(16:0_16:1(7Z)_18:3(9Z,12Z,15Z)) [plastoglobuli] | several | 2.3.1.- | ATAre_2_1G50680 | -
phytyl ester synthase | [FA0705] CoA 18:3(9Z,12Z,15Z) [Linolenoyl-CoA] [chloroplastMembrane] + [GL0201] DG(16:1(7Z)_16:0) [chloroplastMembrane] -> CoA [chloroplast] + [GL0301] TG(16:0_16:1(7Z)_18:3(9Z,12Z,15Z)) [plastoglobuli] | several | 2.3.1.- | ATAre_2_3G35700 | -
phytyl ester synthase | [FA0705] CoA 18:3(9Z,12Z,15Z) [Linolenoyl-CoA] [chloroplastMembrane] + [GL0201] DG(16:1(7Z)/16:1(7Z)) [chloroplastMembrane] -> CoA [chloroplast] + [GL0301] TG(16:1(7Z)/16:1(7Z)/18:3(9Z,12Z,15Z)) [plastoglobuli] | several | 2.3.1.- | ATAre_2_1G50680 | -
phytyl ester synthase | [FA0705] CoA 18:3(9Z,12Z,15Z) [Linolenoyl-CoA] [chloroplastMembrane] + [GL0201] DG(16:1(7Z)/16:1(7Z)) [chloroplastMembrane] -> CoA [chloroplast] + [GL0301] TG(16:1(7Z)/16:1(7Z)/18:3(9Z,12Z,15Z)) [plastoglobuli] | several | 2.3.1.- | ATAre_2_3G35700 | -
phytyl ester synthase | [FA0705] CoA 18:3(9Z,12Z,15Z) [Linolenoyl-CoA] [chloroplastMembrane] + [GL0201] DG(16:1(7Z)_16:2(7Z,10Z)) [chloroplastMembrane] -> CoA [chloroplast] + [GL0301] TG(16:1(7Z)_16:2(7Z,10Z)_18:3(9Z,12Z,15Z)) [plastoglobuli] | several | 2.3.1.- | ATAre_2_1G50680 | -
phytyl ester synthase | [FA0705] CoA 18:3(9Z,12Z,15Z) [Linolenoyl-CoA] [chloroplastMembrane] + [GL0201] DG(16:1(7Z)_16:2(7Z,10Z)) [chloroplastMembrane] -> CoA [chloroplast] + [GL0301] TG(16:1(7Z)_16:2(7Z,10Z)_18:3(9Z,12Z,15Z)) [plastoglobuli] | several | 2.3.1.- | ATAre_2_3G35700 | -
phytyl ester synthase | [FA0705] CoA 18:3(9Z,12Z,15Z) [Linolenoyl-CoA] [chloroplastMembrane] + [GL0201] DG(16:2(7Z,10Z)/16:2(7Z,10Z)) [chloroplastMembrane] -> CoA [chloroplast] + [GL0301] TG(16:2(7Z,10Z)_16:2(7Z,10Z)_18:3(9Z,12Z,15Z)) [plastoglobuli] | several | 2.3.1.- | ATAre_2_1G50680 | -
phytyl ester synthase | [FA0705] CoA 18:3(9Z,12Z,15Z) [Linolenoyl-CoA] [chloroplastMembrane] + [GL0201] DG(16:2(7Z,10Z)/16:2(7Z,10Z)) [chloroplastMembrane] -> CoA [chloroplast] + [GL0301] TG(16:2(7Z,10Z)_16:2(7Z,10Z)_18:3(9Z,12Z,15Z)) [plastoglobuli] | several | 2.3.1.- | ATAre_2_3G35700 | -
phytyl ester synthase | [FA0705] CoA 18:3(9Z,12Z,15Z) [Linolenoyl-CoA] [chloroplastMembrane] + [GL0201] DG(16:2(7Z,10Z)/16:3(7Z,10Z,13Z)) [chloroplastMembrane] -> CoA [chloroplast] + [GL0301] TG(16:2(7Z,10Z)_16:3(7Z,10Z,13Z)_18:3(9Z,12Z,15Z)) [plastoglobuli] | several | 2.3.1.- | ATAre_2_1G50680 | -
phytyl ester synthase | [FA0705] CoA 18:3(9Z,12Z,15Z) [Linolenoyl-CoA] [chloroplastMembrane] + [GL0201] DG(16:2(7Z,10Z)/16:3(7Z,10Z,13Z)) [chloroplastMembrane] -> CoA [chloroplast] + [GL0301] TG(16:2(7Z,10Z)_16:3(7Z,10Z,13Z)_18:3(9Z,12Z,15Z)) [plastoglobuli] | several | 2.3.1.- | ATAre_2_3G35700 | -
phytyl ester synthase | [FA0706] 16:0-acp [Hexadecanoyl-[acyl-carrier-protein]] [chloroplast] + [GL0201] DG(18:2(9Z,12Z)/16:3(7Z,10Z,13Z)), prokaryotic [chloroplastMembrane] -> holo-[acyl-carrier-protein] [chloroplast] + [GL0301] TG(18:2(9Z,12Z)/16:3(7Z,10Z,13Z)/16:0) [plastoglobuli] | several | 2.3.1.- | ATAre_2_1G50680 | -
phytyl ester synthase | [FA0706] 16:0-acp [Hexadecanoyl-[acyl-carrier-protein]] [chloroplast] + [GL0201] DG(18:2(9Z,12Z)/16:3(7Z,10Z,13Z)), prokaryotic [chloroplastMembrane] -> holo-[acyl-carrier-protein] [chloroplast] + [GL0301] TG(18:2(9Z,12Z)/16:3(7Z,10Z,13Z)/16:0) [plastoglobuli] | several | 2.3.1.- | ATAre_2_3G35700 | -
phytyl ester synthase | [FA0705] CoA 18:3(9Z,12Z,15Z) [Linolenoyl-CoA] [chloroplastMembrane] + [GL0201] DG(18:1(9Z)/16:0), prokaryotic [chloroplastMembrane] -> CoA [chloroplast] + [GL0301] TG(16:0_18:1(9Z)_18:3(9Z,12Z,15Z)) [plastoglobuli] | several | 2.3.1.- | ATAre_2_1G50680 | -
phytyl ester synthase | [FA0705] CoA 18:3(9Z,12Z,15Z) [Linolenoyl-CoA] [chloroplastMembrane] + [GL0201] DG(18:1(9Z)/16:0), prokaryotic [chloroplastMembrane] -> CoA [chloroplast] + [GL0301] TG(16:0_18:1(9Z)_18:3(9Z,12Z,15Z)) [plastoglobuli] | several | 2.3.1.- | ATAre_2_3G35700 | -
phytyl ester synthase | [FA0705] CoA 18:3(9Z,12Z,15Z) [Linolenoyl-CoA] [chloroplastMembrane] + [GL0201] DG(18:1(9Z)/16:1(7Z)), prokaryotic [chloroplastMembrane] -> CoA [chloroplast] + [GL0301] TG(18:1(9Z)/16:1(7Z)/18:3(9Z,12Z,15Z)) [plastoglobuli] | several | 2.3.1.- | ATAre_2_1G50680 | -
phytyl ester synthase | [FA0705] CoA 18:3(9Z,12Z,15Z) [Linolenoyl-CoA] [chloroplastMembrane] + [GL0201] DG(18:1(9Z)/16:1(7Z)), prokaryotic [chloroplastMembrane] -> CoA [chloroplast] + [GL0301] TG(18:1(9Z)/16:1(7Z)/18:3(9Z,12Z,15Z)) [plastoglobuli] | several | 2.3.1.- | ATAre_2_3G35700 | -
phytyl ester synthase | [FA0705] CoA 18:3(9Z,12Z,15Z) [Linolenoyl-CoA] [chloroplastMembrane] + [GL0201] DG(16:0/18:3(9Z,12Z,15Z)), eukaryotic [chloroplastMembrane] -> CoA [chloroplast] + [GL0301] TG(16:0_18:3(9Z,12Z,15Z)_18:3(9Z,12Z,15Z)) [plastoglobuli] | several | 2.3.1.- | ATAre_2_1G50680 | -
phytyl ester synthase | [FA0705] CoA 18:3(9Z,12Z,15Z) [Linolenoyl-CoA] [chloroplastMembrane] + [GL0201] DG(16:0/18:3(9Z,12Z,15Z)), eukaryotic [chloroplastMembrane] -> CoA [chloroplast] + [GL0301] TG(16:0_18:3(9Z,12Z,15Z)_18:3(9Z,12Z,15Z)) [plastoglobuli] | several | 2.3.1.- | ATAre_2_3G35700 | -
phytyl ester synthase | [FA0705] CoA 18:3(9Z,12Z,15Z) [Linolenoyl-CoA] [chloroplastMembrane] + [GL0201] DG(18:1(9Z)/16:2(7Z,10Z)), prokaryotic [chloroplastMembrane] -> CoA [chloroplast] + [GL0301] TG(16:2(7Z,10Z)_18:1(9Z)_18:3(9Z,12Z,15Z)) [plastoglobuli] | several | 2.3.1.- | ATAre_2_1G50680 | -
phytyl ester synthase | [FA0705] CoA 18:3(9Z,12Z,15Z) [Linolenoyl-CoA] [chloroplastMembrane] + [GL0201] DG(18:1(9Z)/16:2(7Z,10Z)), prokaryotic [chloroplastMembrane] -> CoA [chloroplast] + [GL0301] TG(16:2(7Z,10Z)_18:1(9Z)_18:3(9Z,12Z,15Z)) [plastoglobuli] | several | 2.3.1.- | ATAre_2_3G35700 | -
phytyl ester synthase | [FA0705] CoA 18:3(9Z,12Z,15Z) [Linolenoyl-CoA] [chloroplastMembrane] + [GL0201] DG(18:2(9Z,12Z)/16:1(7Z)), prokaryotic [chloroplastMembrane] -> CoA [chloroplast] + [GL0301] TG(16:1(7Z)_18:2(9Z,12Z)_18:3(9Z,12Z,15Z)) [plastoglobuli] | several | 2.3.1.- | ATAre_2_1G50680 | -
phytyl ester synthase | [FA0705] CoA 18:3(9Z,12Z,15Z) [Linolenoyl-CoA] [chloroplastMembrane] + [GL0201] DG(18:2(9Z,12Z)/16:1(7Z)), prokaryotic [chloroplastMembrane] -> CoA [chloroplast] + [GL0301] TG(16:1(7Z)_18:2(9Z,12Z)_18:3(9Z,12Z,15Z)) [plastoglobuli] | several | 2.3.1.- | ATAre_2_3G35700 | -
phytyl ester synthase | [FA0705] CoA 18:3(9Z,12Z,15Z) [Linolenoyl-CoA] [chloroplastMembrane] + [GL0201] DG(18:2(9Z,12Z)/16:2(7Z,10Z)), prokaryotic [chloroplastMembrane] -> CoA [chloroplast] + [GL0301] TG(16:2(7Z,10Z)_18:2(9Z,12Z)_18:3(9Z,12Z,15Z)) [plastoglobuli] | several | 2.3.1.- | ATAre_2_1G50680 | -
phytyl ester synthase | [FA0705] CoA 18:3(9Z,12Z,15Z) [Linolenoyl-CoA] [chloroplastMembrane] + [GL0201] DG(18:2(9Z,12Z)/16:2(7Z,10Z)), prokaryotic [chloroplastMembrane] -> CoA [chloroplast] + [GL0301] TG(16:2(7Z,10Z)_18:2(9Z,12Z)_18:3(9Z,12Z,15Z)) [plastoglobuli] | several | 2.3.1.- | ATAre_2_3G35700 | -
phytyl ester synthase | [FA0705] CoA 18:3(9Z,12Z,15Z) [Linolenoyl-CoA] [chloroplastMembrane] + [GL0201] DG(18:2(9Z,12Z)/16:3(7Z,10Z,13Z)), prokaryotic [chloroplastMembrane] -> CoA [chloroplast] + [GL0301] TG(16:3(7Z,10Z,13Z)_18:2(9Z,12Z)_18:3(9Z,12Z,15Z)) [plastoglobuli] | several | 2.3.1.- | ATAre_2_1G50680 | -
phytyl ester synthase | [FA0705] CoA 18:3(9Z,12Z,15Z) [Linolenoyl-CoA] [chloroplastMembrane] + [GL0201] DG(18:2(9Z,12Z)/16:3(7Z,10Z,13Z)), prokaryotic [chloroplastMembrane] -> CoA [chloroplast] + [GL0301] TG(16:3(7Z,10Z,13Z)_18:2(9Z,12Z)_18:3(9Z,12Z,15Z)) [plastoglobuli] | several | 2.3.1.- | ATAre_2_3G35700 | -
phytyl ester synthase | [FA0705] CoA 18:3(9Z,12Z,15Z) [Linolenoyl-CoA] [chloroplastMembrane] + [GL0201] DG(18:3(9Z,12Z,15Z)/16:2(7Z,10Z)), prokaryotic [chloroplastMembrane] -> CoA [chloroplast] + [GL0301] TG(16:2(7Z,10Z)_18:3(9Z,12Z,15Z)_18:3(9Z,12Z,15Z)) [plastoglobuli] | several | 2.3.1.- | ATAre_2_1G50680 | -